MetaCyc:NAD salvage pathway V (PNC V cycle) in Arabidopsis thaliana
Subsystem of Model Exported from COBRA Toolbox (emilpaulitz/PCM), a genome-scale metabolic model of Arabidopsis thaliana. It holds 4 reactions and 35 genes.

- H2O, water + H+, proton + Nicotinamide -> Ammonia + Nicotinate in the chloroplast. nicotinamide amidohydrolase (EC 3.5.1.19), encoded by GRMZM2G022192_T01.CDS or GRMZM5G819320_T01.CDS or GRMZM2G022192_T03.CDS or GRMZM5G819320_T02.CDS or GRMZM2G022192_T02.CDS or GRMZM2G443495_T02.CDS or GRMZM2G053466_T07.CDS or GRMZM2G169087_T01.CDS or GRMZM2G117614_T01.CDS or GRMZM2G053466_T08.CDS or GRMZM2G117614_T04.CDS or GRMZM2G111309_T01.CDS or GRMZM2G053466_T04.CDS or GRMZM2G443495_T04.CDS or GRMZM2G443495_T05.CDS or GRMZM2G159542_T02.CDS or GRMZM2G117614_T03.CDS or GRMZM2G443495_T01.CDS or GRMZM2G053466_T03.CDS or GRMZM2G159542_T01.CDS or GRMZM2G053466_T01.CDS or GRMZM2G053466_T02.CDS or GRMZM2G103825_T01.CDS or GRMZM2G023023_T01.CDS or GRMZM2G053466_T06.CDS or GRMZM2G443495_T03.CDS or GRMZM2G117614_T02.CDS or GRMZM2G053466_T05.CDS. Evidence and GPR from Uniprot or BRENDA
- H2O, water + Adenosine 5-triphosphate + 5-Phosphoribosyl 1-pyrophosphate + Nicotinate -> Adenosine 5-diphosphate + Orthophosphate + Diphosphate, Pyrophosphate + H+, proton + Nicotinic acid ribonucleotide in the chloroplast. 5-phospho-alpha-D-ribose 1-diphosphate:nicotinate ligase (ADP, diphosphate-forming) (EC 6.3.4.21), encoded by Potri.007G045400 or Potri.005G139800. Evidence and GPR from Uniprot or BRENDA
- Adenosine 5-triphosphate + H+, proton + Nicotinic acid ribonucleotide -> Diphosphate, Pyrophosphate + Deamino-NAD+ in the chloroplast. ATP:nicotinamide-nucleotide adenylyltransferase (EC 2.7.7.1, 2.7.7.18), encoded by Potri.005G032300 or Potri.013G021900 or Potri.T047200. Evidence and GPR from Uniprot or BRENDA
- H2O, water + Adenosine 5-triphosphate + Glutamine + Deamino-NAD+ -> NAD+ + Diphosphate, Pyrophosphate + Adenosine 5-monophosphate + Glutamate + H+, proton in the chloroplast. deamido-NAD+:L-glutamine amido-ligase (AMP-forming) (EC 6.3.5.1), encoded by Potri.003G143700 or Potri.001G087400. Evidence and GPR from Uniprot or BRENDA

Genes: GRMZM2G022192_T01.CDS, GRMZM5G819320_T01.CDS, GRMZM2G022192_T03.CDS, GRMZM5G819320_T02.CDS, GRMZM2G022192_T02.CDS, GRMZM2G443495_T02.CDS, GRMZM2G053466_T07.CDS, GRMZM2G169087_T01.CDS, GRMZM2G117614_T01.CDS, GRMZM2G053466_T08.CDS, GRMZM2G117614_T04.CDS, GRMZM2G111309_T01.CDS, GRMZM2G053466_T04.CDS, GRMZM2G443495_T04.CDS, GRMZM2G443495_T05.CDS, GRMZM2G159542_T02.CDS, GRMZM2G117614_T03.CDS, GRMZM2G443495_T01.CDS, GRMZM2G053466_T03.CDS, GRMZM2G159542_T01.CDS, GRMZM2G053466_T01.CDS, GRMZM2G053466_T02.CDS, GRMZM2G103825_T01.CDS, GRMZM2G023023_T01.CDS, GRMZM2G053466_T06.CDS, GRMZM2G443495_T03.CDS, GRMZM2G117614_T02.CDS, GRMZM2G053466_T05.CDS, Potri.003G143700, Potri.001G087400, Potri.007G045400, Potri.005G139800, Potri.005G032300, Potri.013G021900, Potri.T047200